H. lacustris strain nies (asaldivar93/haematococcus_lacustris): G_alpha-Linolenic acid metabolism
Organism: an organism or community that the file does not name
6 reactions.

reaction | equation | compartment | EC | gene rule | PMID
linoleate 13S-lipoxygenase | alpha-Linolenic acid, C18:3, n-3 + O2 -> (9Z,11E,15Z)-(13S)-Hydroperoxyoctadeca-9,11,15-trienoate | cytoplasm | - | - | -
(9Z,11E,15Z)-(13S)-hydroperoxyoctadeca-9,11,15-trienoate 12,13-hydro-lyase | (9Z,11E,15Z)-(13S)-Hydroperoxyoctadeca-9,11,15-trienoate -> H2O + (9Z,15Z)-(13S)-12,13-Epoxyoctadeca-9,11,15-trienoate | cytoplasm | - | - | -
(9Z)-(13S)-12,13-Epoxyoctadeca-9,11,15-trienoate isomerase | (9Z,15Z)-(13S)-12,13-Epoxyoctadeca-9,11,15-trienoate -> (15Z)-12-Oxophyto-10,15-dienoate | cytoplasm | - | - | -
OPC-8:0 CoA ligase | ATP + Coenzyme A + 8-[(1R,2R)-3-Oxo-2-{(Z)-pent-2-enyl}cyclopentyl]octanoate -> AMP + Diphosphate + OPC8-CoA | cytoplasm | - | - | -
(+)-7-isojasmonic acid synthesis | H2O + (+)-7-Isojasmonic acid CoA -> Coenzyme A + (+)-7-Isojasmonic acid | cytoplasm | - | - | -
(-)-Jasmonic acid isomerase | (+)-7-Isojasmonic acid -> (-)-Jasmonic acid | cytoplasm | - | - | -